One subsystem of AGORA2 Staphylococcus aureus ST228 10388, a genome-scale metabolic model of Staphylococcus aureus ST228 10388, version 2.01: 182 reactions and 142 genes (part 2 of 2).

reaction | equation | compartment | EC | gene rule | PMID
Transport of Glycylleucine by the Apical Pept1 Amino Acid Transporters | Glycylleucine [extracellular space] + proton [extracellular space] => Glycylleucine [cytosol] + proton [cytosol] | several | - | (Staphylococcus_aureus_ST228_10388__.RAST.CDS.855 or Staphylococcus_aureus_ST228_10388__.RAST.CDS.851) or (Staphylococcus_aureus_ST228_10388__.RAST.CDS.857 or Staphylococcus_aureus_ST228_10388__.RAST.CDS.849) or (Staphylococcus_aureus_ST228_10388__.RAST.CDS.854 or Staphylococcus_aureus_ST228_10388__.RAST.CDS.850) or Staphylococcus_aureus_ST228_10388__.RAST.CDS.2310 or (Staphylococcus_aureus_ST228_10388__.RAST.CDS.206 or Staphylococcus_aureus_ST228_10388__.RAST.CDS.852 or Staphylococcus_aureus_ST228_10388__.RAST.CDS.853) | -
Glycyl-L-methionine transport via ABC system | ATP [cytosol] + Glycyl-L-methionine [extracellular space] + Water [cytosol] => ADP [cytosol] + Glycyl-L-methionine [cytosol] + proton [cytosol] + hydrogenphosphate [cytosol] | several | - | (Staphylococcus_aureus_ST228_10388__.RAST.CDS.851 or Staphylococcus_aureus_ST228_10388__.RAST.CDS.855) or (Staphylococcus_aureus_ST228_10388__.RAST.CDS.849 or Staphylococcus_aureus_ST228_10388__.RAST.CDS.857) or (Staphylococcus_aureus_ST228_10388__.RAST.CDS.854 or Staphylococcus_aureus_ST228_10388__.RAST.CDS.850) or Staphylococcus_aureus_ST228_10388__.RAST.CDS.2310 or (Staphylococcus_aureus_ST228_10388__.RAST.CDS.852 or Staphylococcus_aureus_ST228_10388__.RAST.CDS.853 or Staphylococcus_aureus_ST228_10388__.RAST.CDS.206) | -
Glycyl-L-phenylalanine transport via ABC system | ATP [cytosol] + Glycylphenylalanine [extracellular space] + Water [cytosol] => ADP [cytosol] + Glycylphenylalanine [cytosol] + proton [cytosol] + hydrogenphosphate [cytosol] | several | - | (Staphylococcus_aureus_ST228_10388__.RAST.CDS.855 or Staphylococcus_aureus_ST228_10388__.RAST.CDS.851) or (Staphylococcus_aureus_ST228_10388__.RAST.CDS.857 or Staphylococcus_aureus_ST228_10388__.RAST.CDS.849) or (Staphylococcus_aureus_ST228_10388__.RAST.CDS.850 or Staphylococcus_aureus_ST228_10388__.RAST.CDS.854) or Staphylococcus_aureus_ST228_10388__.RAST.CDS.2310 or (Staphylococcus_aureus_ST228_10388__.RAST.CDS.852 or Staphylococcus_aureus_ST228_10388__.RAST.CDS.853 or Staphylococcus_aureus_ST228_10388__.RAST.CDS.206) | -
Glycyl-L-proline transport via ABC system | ATP [cytosol] + Glycylproline [extracellular space] + Water [cytosol] => ADP [cytosol] + Glycylproline [cytosol] + proton [cytosol] + hydrogenphosphate [cytosol] | several | - | (Staphylococcus_aureus_ST228_10388__.RAST.CDS.851 or Staphylococcus_aureus_ST228_10388__.RAST.CDS.855) or (Staphylococcus_aureus_ST228_10388__.RAST.CDS.857 or Staphylococcus_aureus_ST228_10388__.RAST.CDS.849) or (Staphylococcus_aureus_ST228_10388__.RAST.CDS.854 or Staphylococcus_aureus_ST228_10388__.RAST.CDS.850) or Staphylococcus_aureus_ST228_10388__.RAST.CDS.2310 or (Staphylococcus_aureus_ST228_10388__.RAST.CDS.206 or Staphylococcus_aureus_ST228_10388__.RAST.CDS.852 or Staphylococcus_aureus_ST228_10388__.RAST.CDS.853) | -
Glycyl-L-tyrosine transport via ABC system | ATP [cytosol] + Glycyl-L-tyrosine [extracellular space] + Water [cytosol] => ADP [cytosol] + Glycyl-L-tyrosine [cytosol] + proton [cytosol] + hydrogenphosphate [cytosol] | several | - | (Staphylococcus_aureus_ST228_10388__.RAST.CDS.855 or Staphylococcus_aureus_ST228_10388__.RAST.CDS.851) or (Staphylococcus_aureus_ST228_10388__.RAST.CDS.849 or Staphylococcus_aureus_ST228_10388__.RAST.CDS.857) or (Staphylococcus_aureus_ST228_10388__.RAST.CDS.854 or Staphylococcus_aureus_ST228_10388__.RAST.CDS.850) or Staphylococcus_aureus_ST228_10388__.RAST.CDS.2310 or (Staphylococcus_aureus_ST228_10388__.RAST.CDS.853 or Staphylococcus_aureus_ST228_10388__.RAST.CDS.852 or Staphylococcus_aureus_ST228_10388__.RAST.CDS.206) | -
Glycine Reversible Transport via Proton Symport | Glycine [extracellular space] + proton [extracellular space] <=> Glycine [cytosol] + proton [cytosol] | several | - | 1075076.3.1557_7.peg or 1075076.3.2276_7.peg | -
H2O Transport via Diffusion | Water [extracellular space] <=> Water [cytosol] | several | - | - | -
h2s transport (diffusion) | Hydrogen sulfide [extracellular space] <=> Hydrogen sulfide [cytosol] | several | - | - | -
Heme transport via ABC system | ATP [cytosol] + Water [cytosol] + Protoheme [extracellular space] => ADP [cytosol] + proton [cytosol] + Protoheme [cytosol] + hydrogenphosphate [cytosol] | several | 3.6.3.41 | (Staphylococcus_aureus_ST228_10388__.RAST.CDS.85 or Staphylococcus_aureus_ST228_10388__.RAST.CDS.898 or Staphylococcus_aureus_ST228_10388__.RAST.CDS.2019) and Staphylococcus_aureus_ST228_10388__.RAST.CDS.2018 and Staphylococcus_aureus_ST228_10388__.RAST.CDS.2017 | -
Mercury (Hg+2) ABC transporter | ATP [cytosol] + Water [cytosol] + Hg2+ [cytosol] => ADP [cytosol] + proton [cytosol] + Hg2+ [extracellular space] + hydrogenphosphate [cytosol] | several | - | Staphylococcus_aureus_ST228_10388__.RAST.CDS.2401 | -
Transport of L-Histidine by Y+ Transporter | L-histidine [cytosol] <=> L-histidine [extracellular space] | several | - | 1075076.3.2154_16.peg | -
Hydroxymethylpyrimidine transport via ABC | 4-Amino-5-hydroxymethyl-2-methylpyrimidine [extracellular space] + ATP [cytosol] + Water [cytosol] => 4-Amino-5-hydroxymethyl-2-methylpyrimidine [cytosol] + ADP [cytosol] + proton [cytosol] + hydrogenphosphate [cytosol] | several | - | 1075076.3.936_28.peg | -
L-isoleucine reversible transport via proton symport | proton [extracellular space] + L-isoleucine [extracellular space] <=> proton [cytosol] + L-isoleucine [cytosol] | several | - | Staphylococcus_aureus_ST228_10388__.RAST.CDS.274 or Staphylococcus_aureus_ST228_10388__.RAST.CDS.155 or Staphylococcus_aureus_ST228_10388__.RAST.CDS.1274 | -
Inosine Transport in via Proton Symport, Reversible | proton [extracellular space] + Inosine [extracellular space] <=> proton [cytosol] + Inosine [cytosol] | several | - | Staphylococcus_aureus_ST228_10388__.RAST.CDS.468 | -
Lactose transport via PEP:Pyr PTS | Lactose [extracellular space] + Phosphoenolpyruvate [cytosol] => Lactose 6-phosphate [cytosol] + Pyruvate [cytosol] | several | 2.8.3.1 | Staphylococcus_aureus_ST228_10388__.RAST.CDS.2032 or Staphylococcus_aureus_ST228_10388__.RAST.CDS.2033 or Staphylococcus_aureus_ST228_10388__.RAST.CDS.2032 | -
L-leucine reversible transport via proton symport | proton [extracellular space] + L-leucine [extracellular space] <=> proton [cytosol] + L-leucine [cytosol] | several | - | Staphylococcus_aureus_ST228_10388__.RAST.CDS.274 or Staphylococcus_aureus_ST228_10388__.RAST.CDS.155 or Staphylococcus_aureus_ST228_10388__.RAST.CDS.1274 | -
L-lysine transport out via proton antiport (cytoplasm to extracellular) | proton [extracellular space] + L-lysine [cytosol] => proton [cytosol] + L-lysine [extracellular space] | several | - | Staphylococcus_aureus_ST228_10388__.RAST.CDS.751 | -
L-Lactate Reversible Transport via Proton Symport | proton [extracellular space] + L-lactate [extracellular space] <=> proton [cytosol] + L-lactate [cytosol] | several | - | Staphylococcus_aureus_ST228_10388__.RAST.CDS.80 or Staphylococcus_aureus_ST228_10388__.RAST.CDS.2210 | -
na1[c]/malate symporter | L-malate [extracellular space] + Sodium [extracellular space] <=> L-malate [cytosol] + Sodium [cytosol] | several | - | Staphylococcus_aureus_ST228_10388__.RAST.CDS.2550 | -
L-malate reversible transport via proton symport | proton [extracellular space] + L-malate [extracellular space] <=> proton [cytosol] + L-malate [cytosol] | several | - | Staphylococcus_aureus_ST228_10388__.RAST.CDS.2550 | -
maltohexaose transport via ABC system | ATP [cytosol] + Water [cytosol] + Maltohexaose [extracellular space] => ADP [cytosol] + proton [cytosol] + Maltohexaose [cytosol] + hydrogenphosphate [cytosol] | several | - | Staphylococcus_aureus_ST228_10388__.RAST.CDS.185 or Staphylococcus_aureus_ST228_10388__.RAST.CDS.186 or Staphylococcus_aureus_ST228_10388__.RAST.CDS.183 or Staphylococcus_aureus_ST228_10388__.RAST.CDS.184 | -
Maltotriose transport via ABC system | ATP [cytosol] + Water [cytosol] + maltotriose [extracellular space] => ADP [cytosol] + proton [cytosol] + maltotriose [cytosol] + hydrogenphosphate [cytosol] | several | 3.6.3 | Staphylococcus_aureus_ST228_10388__.RAST.CDS.185 and Staphylococcus_aureus_ST228_10388__.RAST.CDS.183 and Staphylococcus_aureus_ST228_10388__.RAST.CDS.184 and Staphylococcus_aureus_ST228_10388__.RAST.CDS.186 | -
maltose transport via ABC system | ATP [cytosol] + Water [cytosol] + Maltose [extracellular space] => ADP [cytosol] + proton [cytosol] + Maltose [cytosol] + hydrogenphosphate [cytosol] | several | 3.6.3.19 | Staphylococcus_aureus_ST228_10388__.RAST.CDS.183 or Staphylococcus_aureus_ST228_10388__.RAST.CDS.183 or (Staphylococcus_aureus_ST228_10388__.RAST.CDS.184 and Staphylococcus_aureus_ST228_10388__.RAST.CDS.186 and Staphylococcus_aureus_ST228_10388__.RAST.CDS.185) | -
maltose transport via PEP:Pyr PTS | Maltose [extracellular space] + Phosphoenolpyruvate [cytosol] => Maltose 6-phosphate [cytosol] + Pyruvate [cytosol] | several | - | Staphylococcus_aureus_ST228_10388__.RAST.CDS.945 and unknown gene and Staphylococcus_aureus_ST228_10388__.RAST.CDS.212 and Staphylococcus_aureus_ST228_10388__.RAST.CDS.212 | -
Mannose-6-phosphate transport via phosphate antiport | D-Mannose 6-phosphate [extracellular space] + 2 hydrogenphosphate [cytosol] => D-Mannose 6-phosphate [cytosol] + 2 hydrogenphosphate [extracellular space] | several | - | Staphylococcus_aureus_ST228_10388__.RAST.CDS.191 | -
mannose transport via ABC transporter | ATP [cytosol] + Water [cytosol] + D-Mannose [extracellular space] => ADP [cytosol] + proton [cytosol] + D-Mannose [cytosol] + hydrogenphosphate [cytosol] | several | - | - | -
D-mannose transport via PEP:Pyr PTS | D-Mannose [extracellular space] + Phosphoenolpyruvate [cytosol] => D-Mannose 6-phosphate [cytosol] + Pyruvate [cytosol] | several | - | Staphylococcus_aureus_ST228_10388__.RAST.CDS.2496 and Staphylococcus_aureus_ST228_10388__.RAST.CDS.2496 and unknown gene and Staphylococcus_aureus_ST228_10388__.RAST.CDS.2496 and Staphylococcus_aureus_ST228_10388__.RAST.CDS.945 | -
L-methionyl-L-alanine transport via ABC system | ATP [cytosol] + Water [cytosol] + L-methionyl-L-alanine [extracellular space] => ADP [cytosol] + proton [cytosol] + L-methionyl-L-alanine [cytosol] + hydrogenphosphate [cytosol] | several | - | (Staphylococcus_aureus_ST228_10388__.RAST.CDS.855 or Staphylococcus_aureus_ST228_10388__.RAST.CDS.851) or (Staphylococcus_aureus_ST228_10388__.RAST.CDS.849 or Staphylococcus_aureus_ST228_10388__.RAST.CDS.857) or (Staphylococcus_aureus_ST228_10388__.RAST.CDS.854 or Staphylococcus_aureus_ST228_10388__.RAST.CDS.850) or Staphylococcus_aureus_ST228_10388__.RAST.CDS.2310 or (Staphylococcus_aureus_ST228_10388__.RAST.CDS.852 or Staphylococcus_aureus_ST228_10388__.RAST.CDS.853 or Staphylococcus_aureus_ST228_10388__.RAST.CDS.206) | -
D-methionine transport via ABC system | ATP [cytosol] + Water [cytosol] + D-Methionine [extracellular space] => ADP [cytosol] + proton [cytosol] + D-Methionine [cytosol] + hydrogenphosphate [cytosol] | several | - | (Staphylococcus_aureus_ST228_10388__.RAST.CDS.771 or Staphylococcus_aureus_ST228_10388__.RAST.CDS.410) and (Staphylococcus_aureus_ST228_10388__.RAST.CDS.411 or Staphylococcus_aureus_ST228_10388__.RAST.CDS.772) and unknown gene | -
L-methionine S-oxide transport via ABC system | ATP [cytosol] + Water [cytosol] + L-Methionine Sulfoxide [extracellular space] => ADP [cytosol] + proton [cytosol] + L-Methionine Sulfoxide [cytosol] + hydrogenphosphate [cytosol] | several | - | (Staphylococcus_aureus_ST228_10388__.RAST.CDS.410 or Staphylococcus_aureus_ST228_10388__.RAST.CDS.771) and (Staphylococcus_aureus_ST228_10388__.RAST.CDS.772 or Staphylococcus_aureus_ST228_10388__.RAST.CDS.411) and unknown gene | -
L-methionine R-oxide transport via ABC system | ATP [cytosol] + Water [cytosol] + L-methionine-R-sulfoxide [extracellular space] => ADP [cytosol] + proton [cytosol] + L-methionine-R-sulfoxide [cytosol] + hydrogenphosphate [cytosol] | several | - | unknown gene and (Staphylococcus_aureus_ST228_10388__.RAST.CDS.411 or Staphylococcus_aureus_ST228_10388__.RAST.CDS.772) and (Staphylococcus_aureus_ST228_10388__.RAST.CDS.771 or Staphylococcus_aureus_ST228_10388__.RAST.CDS.410) | -
L-methionine transport via ABC system | ATP [cytosol] + Water [cytosol] + L-methionine [extracellular space] => ADP [cytosol] + proton [cytosol] + L-methionine [cytosol] + hydrogenphosphate [cytosol] | several | - | 1075076.3.2527_28.peg or 1075076.3.2528_27.peg or 1075076.3.2529_26.peg or 1075076.3.406_23.peg or 1075076.3.770_23.peg | -
L-methionine reversible transport via proton symport | proton [extracellular space] + L-methionine [extracellular space] <=> proton [cytosol] + L-methionine [cytosol] | several | - | 1075076.3.2164.peg | -
Menaquinone Secretion/ Uptake (Menaquinone 8) | Menaquinone 8 [cytosol] <=> Menaquinone 8 [extracellular space] | several | - | - | -
mannitol transport via PEP:Pyr PTS | D-Mannitol [extracellular space] + Phosphoenolpyruvate [cytosol] => D-Mannitol 1-phosphate [cytosol] + Pyruvate [cytosol] | several | - | Staphylococcus_aureus_ST228_10388__.RAST.CDS.1998 and Staphylococcus_aureus_ST228_10388__.RAST.CDS.2000 and Staphylococcus_aureus_ST228_10388__.RAST.CDS.1998 and Staphylococcus_aureus_ST228_10388__.RAST.CDS.945 and unknown gene | -
manganese transport via ABC system | ATP [cytosol] + Water [cytosol] + Mn2+ [extracellular space] => ADP [cytosol] + proton [cytosol] + Mn2+ [cytosol] + hydrogenphosphate [cytosol] | several | 3.6.3.35 | unknown gene and Staphylococcus_aureus_ST228_10388__.RAST.CDS.580 and Staphylococcus_aureus_ST228_10388__.RAST.CDS.579 and Staphylococcus_aureus_ST228_10388__.RAST.CDS.578 | -
manganese transport in via proton symport | proton [extracellular space] + Mn2+ [extracellular space] => proton [cytosol] + Mn2+ [cytosol] | several | - | Staphylococcus_aureus_ST228_10388__.RAST.CDS.966 | -
Menaquinone 7 secretion | Menaquinone 7 [cytosol] => Menaquinone 7 [extracellular space] | several | - | - | -
Nicotinic acid transport by proton symport reversible | proton [cytosol] + Nicotinate [cytosol] <=> proton [extracellular space] + Nicotinate [extracellular space] | several | - | - | -
sodium transport out via proton antiport | proton [extracellular space] + Sodium [cytosol] => proton [cytosol] + Sodium [extracellular space] | several | - | (Staphylococcus_aureus_ST228_10388__.RAST.CDS.576 or Staphylococcus_aureus_ST228_10388__.RAST.CDS.2283 or Staphylococcus_aureus_ST228_10388__.RAST.CDS.871) or (Staphylococcus_aureus_ST228_10388__.RAST.CDS.2143 and (Staphylococcus_aureus_ST228_10388__.RAST.CDS.871 or Staphylococcus_aureus_ST228_10388__.RAST.CDS.2283 or Staphylococcus_aureus_ST228_10388__.RAST.CDS.576)) | -
Nicotinamide transport by proton symport reversible | proton [cytosol] + Nicotinamide [cytosol] <=> proton [extracellular space] + Nicotinamide [extracellular space] | several | - | - | -
Transport of Ammonium ion | Ammonium [extracellular space] <=> Ammonium [cytosol] | several | 3.2.1.18 | - | -
nickel transport via ABC system | ATP [cytosol] + Water [cytosol] + nickel [extracellular space] => ADP [cytosol] + proton [cytosol] + nickel [cytosol] + hydrogenphosphate [cytosol] | several | 3.6.3.24 | Staphylococcus_aureus_ST228_10388__.RAST.CDS.2553 | -
nitrate transport in via proton symport | proton [extracellular space] + Nitrate [extracellular space] => proton [cytosol] + Nitrate [cytosol] | several | - | Staphylococcus_aureus_ST228_10388__.RAST.CDS.2231 | -
nitrate transport in via nitrite antiport | Nitrite [cytosol] + Nitrate [extracellular space] => Nitrite [extracellular space] + Nitrate [cytosol] | several | - | 1075076.3.2226_15.peg | -
O2 transport in via diffusion | O2 [extracellular space] => O2 [cytosol] | several | - | - | -
Octadecanoate transport via proton symport | proton [extracellular space] + octadecanoate (n-C18:0) [extracellular space] => proton [cytosol] + octadecanoate (n-C18:0) [cytosol] | several | - | - | -
Lead (Pb+2) ABC transporter | ATP [cytosol] + Water [cytosol] + Lead [cytosol] => ADP [cytosol] + proton [cytosol] + Lead [extracellular space] + hydrogenphosphate [cytosol] | several | - | Staphylococcus_aureus_ST228_10388__.RAST.CDS.2401 | -
pimelate transport via diffusion, reversible | Pimelate [extracellular space] <=> Pimelate [cytosol] | several | - | - | -
phosphate transport via ABC system | ATP [cytosol] + Water [cytosol] + hydrogenphosphate [extracellular space] => ADP [cytosol] + proton [cytosol] + 2 hydrogenphosphate [cytosol] | several | 3.6.3.27 | Staphylococcus_aureus_ST228_10388__.RAST.CDS.1253 and Staphylococcus_aureus_ST228_10388__.RAST.CDS.1255 and Staphylococcus_aureus_ST228_10388__.RAST.CDS.1256 and Staphylococcus_aureus_ST228_10388__.RAST.CDS.1254 | -
PIt6b irreversible | proton [extracellular space] + hydrogenphosphate [extracellular space] => proton [cytosol] + hydrogenphosphate [cytosol] | several | - | Staphylococcus_aureus_ST228_10388__.RAST.CDS.610 | -
PIt7ir | 3 Sodium [extracellular space] + hydrogenphosphate [extracellular space] => 3 Sodium [cytosol] + hydrogenphosphate [cytosol] | several | - | Staphylococcus_aureus_ST228_10388__.RAST.CDS.75 | -
Pantothenate sodium symporter | Sodium [extracellular space] + (R)-Pantothenate [extracellular space] => Sodium [cytosol] + (R)-Pantothenate [cytosol] | several | - | 1075076.3.1764_1.peg | -
Diphosphate export via proton symport | proton [cytosol] + Diphosphate [cytosol] => proton [extracellular space] + Diphosphate [extracellular space] | several | - | Staphylococcus_aureus_ST228_10388__.RAST.CDS.610 | -
Transport of Proline via Pat4 | L-proline [extracellular space] <=> L-proline [cytosol] | several | - | Staphylococcus_aureus_ST228_10388__.RAST.CDS.522 | -
L proline transport in via proton symport | proton [extracellular space] + L-proline [extracellular space] => proton [cytosol] + L-proline [cytosol] | several | - | Staphylococcus_aureus_ST228_10388__.RAST.CDS.522 | -
Na+/Proline-L Symporter | Sodium [extracellular space] + L-proline [extracellular space] => Sodium [cytosol] + L-proline [cytosol] | several | - | Staphylococcus_aureus_ST228_10388__.RAST.CDS.1768 | -
Putrescine-ABC transport | ATP [cytosol] + Water [cytosol] + Putrescine [extracellular space] => ADP [cytosol] + proton [cytosol] + hydrogenphosphate [cytosol] + Putrescine [cytosol] | several | 3.6.3.31 | unknown genes and Staphylococcus_aureus_ST228_10388__.RAST.CDS.963 and Staphylococcus_aureus_ST228_10388__.RAST.CDS.961 and unknown gene and Staphylococcus_aureus_ST228_10388__.RAST.CDS.960 and Staphylococcus_aureus_ST228_10388__.RAST.CDS.962 | -
riboflavin transport in via proton symport reversible | proton [extracellular space] + Riboflavin [extracellular space] <=> proton [cytosol] + Riboflavin [cytosol] | several | - | Staphylococcus_aureus_ST228_10388__.RAST.CDS.1349 | -
salicin transport via PEP:Pyr PTS | Phosphoenolpyruvate [cytosol] + Salicin [extracellular space] => Pyruvate [cytosol] + Salicin 6-phosphate [cytosol] | several | - | unknown genes and Staphylococcus_aureus_ST228_10388__.RAST.CDS.945 and unknown genes | -
D sorbitol transport via PEPPyr PTS | Phosphoenolpyruvate [cytosol] + D-glucitol [extracellular space] => Pyruvate [cytosol] + D-Sorbitol 6-phosphate [cytosol] | several | - | unknown genes and Staphylococcus_aureus_ST228_10388__.RAST.CDS.945 | -
L-serine reversible transport via proton symport | proton [extracellular space] + L-serine [extracellular space] <=> proton [cytosol] + L-serine [cytosol] | several | - | Staphylococcus_aureus_ST228_10388__.RAST.CDS.1561 or Staphylococcus_aureus_ST228_10388__.RAST.CDS.2282 | -
Siroheme transport via ABC system | ATP [cytosol] + Water [cytosol] + Siroheme [extracellular space] => ADP [cytosol] + proton [cytosol] + hydrogenphosphate [cytosol] + Siroheme [cytosol] | several | - | - | -
sulfate transport in via proton symport | proton [extracellular space] + sulfate [extracellular space] <=> proton [cytosol] + sulfate [cytosol] | several | - | - | -
spermidine transport via ABC system | ATP [cytosol] + Water [cytosol] + Spermidine [extracellular space] => ADP [cytosol] + proton [cytosol] + hydrogenphosphate [cytosol] + Spermidine [cytosol] | several | 3.6.3.31 | unknown gene and Staphylococcus_aureus_ST228_10388__.RAST.CDS.963 and unknown genes and Staphylococcus_aureus_ST228_10388__.RAST.CDS.961 and Staphylococcus_aureus_ST228_10388__.RAST.CDS.962 and Staphylococcus_aureus_ST228_10388__.RAST.CDS.960 | -
succinate transport via proton symport | proton [extracellular space] + Succinate [extracellular space] <=> proton [cytosol] + Succinate [cytosol] | several | - | - | -
sucrose transport via PEP:Pyr PTS | Phosphoenolpyruvate [cytosol] + Sucrose [extracellular space] => Pyruvate [cytosol] + Sucrose 6-phosphate [cytosol] | several | 2.7.1.69 | Staphylococcus_aureus_ST228_10388__.RAST.CDS.945 and unknown gene and Staphylococcus_aureus_ST228_10388__.RAST.CDS.2222 and Staphylococcus_aureus_ST228_10388__.RAST.CDS.2222 | -
Thymidine Transport in via Proton Symport Reversible | proton [extracellular space] + Thymidine [extracellular space] <=> proton [cytosol] + Thymidine [cytosol] | several | - | Staphylococcus_aureus_ST228_10388__.RAST.CDS.468 | -
Thymidine Transport in via Sodium Symport | Sodium [extracellular space] + Thymidine [extracellular space] => Sodium [cytosol] + Thymidine [cytosol] | several | - | Staphylococcus_aureus_ST228_10388__.RAST.CDS.281 | -
thiamine transport via ABC system | ATP [cytosol] + Water [cytosol] + Thiamin [extracellular space] => ADP [cytosol] + proton [cytosol] + hydrogenphosphate [cytosol] + Thiamin [cytosol] | several | - | - | -
Thiamine Transprot (Passive - Red Blood Cell) | Thiamin [extracellular space] <=> Thiamin [cytosol] | several | - | - | -
Trimethylamine N-oxide transport via proton symport, reversible | proton [extracellular space] + Trimethylamine N-oxide [extracellular space] <=> proton [cytosol] + Trimethylamine N-oxide [cytosol] | several | - | - | -
Trimethylamine transport via proton symport, reversible | proton [extracellular space] + trimethylamine [extracellular space] <=> proton [cytosol] + trimethylamine [cytosol] | several | - | - | -
trehalose transport via PEP:Pyr PTS | Phosphoenolpyruvate [cytosol] + Trehalose [extracellular space] => Pyruvate [cytosol] + alpha,alpha-Trehalose 6-phosphate [cytosol] | several | 2.7.1.69 | Staphylococcus_aureus_ST228_10388__.RAST.CDS.421 and Staphylococcus_aureus_ST228_10388__.RAST.CDS.421 and unknown gene and Staphylococcus_aureus_ST228_10388__.RAST.CDS.945 | -
uracil transport in via proton symport | proton [extracellular space] + uracil [extracellular space] => proton [cytosol] + uracil [cytosol] | several | - | Staphylococcus_aureus_ST228_10388__.RAST.CDS.1063 | -
Urea Transport via Facilitate Diffusion | Urea [extracellular space] <=> Urea [cytosol] | several | - | Staphylococcus_aureus_ST228_10388__.RAST.CDS.2130 | -
Uridine Transport in via Proton Symport Reversible | proton [extracellular space] + Uridine [extracellular space] <=> proton [cytosol] + Uridine [cytosol] | several | - | Staphylococcus_aureus_ST228_10388__.RAST.CDS.468 | -
Uridine Transport in via Sodium Symport | Sodium [extracellular space] + Uridine [extracellular space] => Sodium [cytosol] + Uridine [cytosol] | several | - | Staphylococcus_aureus_ST228_10388__.RAST.CDS.281 | -
L-valine reversible transport via proton symport | proton [extracellular space] + L-valine [extracellular space] <=> proton [cytosol] + L-valine [cytosol] | several | - | Staphylococcus_aureus_ST228_10388__.RAST.CDS.274 or Staphylococcus_aureus_ST228_10388__.RAST.CDS.1274 or Staphylococcus_aureus_ST228_10388__.RAST.CDS.155 | -
xanthine transport in via proton symport | proton [extracellular space] + Xanthine [extracellular space] => proton [cytosol] + Xanthine [cytosol] | several | - | 1075076.3.355.peg | -
zinc transport via ABC system | ATP [cytosol] + Water [cytosol] + Zinc [extracellular space] => ADP [cytosol] + proton [cytosol] + hydrogenphosphate [cytosol] + Zinc [cytosol] | several | 3.6.3.5 | unknown gene and Staphylococcus_aureus_ST228_10388__.RAST.CDS.1424 and Staphylococcus_aureus_ST228_10388__.RAST.CDS.1423 | -
Major Facilitator (Mfs) Tcdb:2.A.18.6.3 | L-glutamate [extracellular space] + Sodium [extracellular space] => L-glutamate [cytosol] + Sodium [cytosol] | several | - | Staphylococcus_aureus_ST228_10388__.RAST.CDS.2189 | -
Free Diffusion | formaldehyde [extracellular space] <=> formaldehyde [cytosol] | several | - | - | -
Major Facilitator(MFS) TCDB:2.A.1.14.6 | Chloride [extracellular space] <=> Chloride [cytosol] | several | - | - | -
Adenosylcobalamin transport via ABC system | Adenosylcobalamin [extracellular space] + ATP [cytosol] + Water [cytosol] => Adenosylcobalamin [cytosol] + ADP [cytosol] + proton [cytosol] + hydrogenphosphate [cytosol] | several | - | 1075076.3.2015_55.peg or 1075076.3.560_55.peg | -
Release of B12 by SIMPle Diffusion | Adenosylcobalamin [cytosol] => Adenosylcobalamin [extracellular space] | several | - | - | -
Cob(1)alamin transport via ABC system | ATP [cytosol] + Cob(I)alamin [extracellular space] + Water [cytosol] => ADP [cytosol] + Cob(I)alamin [cytosol] + proton [cytosol] + hydrogenphosphate [cytosol] | several | 3.6.3.33 | - | -
Cobalamin secretion | Cob(I)alamin [cytosol] => Cob(I)alamin [extracellular space] | several | - | - | -
Copper transport via ABC system | ATP [cytosol] + Cu2+ [extracellular space] + Water [cytosol] => ADP [cytosol] + Cu2+ [cytosol] + proton [cytosol] + hydrogenphosphate [cytosol] | several | 3.6.3.4 | Staphylococcus_aureus_ST228_10388__.RAST.CDS.2401 | -
Copper export via ATPase | ATP [cytosol] + Cu2+ [cytosol] + Water [cytosol] => ADP [cytosol] + Cu2+ [extracellular space] + proton [cytosol] + hydrogenphosphate [cytosol] | several | 3.6.3, 3.6.3.4 | Staphylococcus_aureus_ST228_10388__.RAST.CDS.2401 | -
H+/K+ Gastric/Non-Gastric P-ATPase And ABC ATPase | ATP [cytosol] + Water [cytosol] + potassium [extracellular space] => ADP [cytosol] + proton [extracellular space] + potassium [cytosol] + hydrogenphosphate [cytosol] | several | 3.6.3.10, 3.6.3.12 | Staphylococcus_aureus_ST228_10388__.RAST.CDS.1914 or Staphylococcus_aureus_ST228_10388__.RAST.CDS.1915 or Staphylococcus_aureus_ST228_10388__.RAST.CDS.1913 | -
potassium transport via uniport reversible (facilitated diffusion) | potassium [extracellular space] <=> potassium [cytosol] | several | - | - | -
potassium proton antiporter irreversible | proton [extracellular space] + potassium [cytosol] => proton [cytosol] + potassium [extracellular space] | several | - | Staphylococcus_aureus_ST228_10388__.RAST.CDS.949 | -
ammonium transport out via K+ antiport | potassium [cytosol] + Ammonium [extracellular space] => potassium [extracellular space] + Ammonium [cytosol] | several | - | Staphylococcus_aureus_ST228_10388__.RAST.CDS.1881 | -
magnesium transport via ABC system | ATP [cytosol] + Water [cytosol] + magnesium [extracellular space] => ADP [cytosol] + proton [cytosol] + magnesium [cytosol] + hydrogenphosphate [cytosol] | several | 3.6.3.2 | - | -
magnesium transport in/out via permease (no H+) | magnesium [cytosol] <=> magnesium [extracellular space] | several | - | Staphylococcus_aureus_ST228_10388__.RAST.CDS.2191 or Staphylococcus_aureus_ST228_10388__.RAST.CDS.2221 | -
D-ribose transport out via ABC system | ATP [cytosol] + Water [cytosol] + D-ribose [cytosol] => ADP [cytosol] + proton [cytosol] + hydrogenphosphate [cytosol] + D-ribose [extracellular space] | several | - | Staphylococcus_aureus_ST228_10388__.RAST.CDS.239 and unknown genes | -
D-ribose transport via ABC system | ATP [cytosol] + Water [cytosol] + D-ribose [extracellular space] => ADP [cytosol] + proton [cytosol] + hydrogenphosphate [cytosol] + D-ribose [cytosol] | several | 3.6.3.17 | (Staphylococcus_aureus_ST228_10388__.RAST.CDS.239 and unknown genes or Staphylococcus_aureus_ST228_10388__.RAST.CDS.240 | -

Subsystem: Transport, extracellular